Enterobacter-Hormaechei (paromita98/RECONSTRUCTION-OF-GENOME-SCALE-METABOLIC-MODEL): colupulone and cohumulone biosynthesis
Organism: Enterobacter hormaechei
3 reactions and 1 gene.

1. Acetate:CoA ligase (AMP-forming), EC 6.2.1.1
   ATP + CoA + Acetate -> PPi + H+ + AMP + Acetyl-CoA  (cytosol)
   Genes: NZ_CP035385_1_349551_347596

2. ATP:acetate adenylyltransferase, EC 6.2.1.1
   ATP + Acetate -> PPi + Acetyl adenylate  (cytosol)
   Genes: NZ_CP035385_1_349551_347596

3. acetyl adenylate:CoA acetyltransferase, EC 6.2.1.1
   CoA + Acetyl adenylate -> H+ + AMP + Acetyl-CoA  (cytosol)
   Genes: NZ_CP035385_1_349551_347596